One subsystem of The Consensus Genome-Scale Metabolic Model of Yeast (hongzhonglu/digital_cell_course), a genome-scale metabolic model of Saccharomyces cerevisiae S288C: 5 reactions and 3 genes.

1. 3-hexaprenyl-4,5-dihydroxybenzoate hydroxylase
   3-hexaprenyl-4-hydroxybenzoic acid + 0.5 oxygen → 3-hexaprenyl-4,5-dihydroxybenzoic acid  (cytoplasm)
   Genes: YAH1 [YPL252C] or ARH1 [YDR376W]
   Evidence: PMID 15792955

2. 4-hydroxybenzoate formation
   4-hydroxybenzoyl-CoA + H2O → 4-hydroxybenzoate + coenzyme A + H+  (mitochondrion)
   Evidence: PMID 11583838

3. hydroxybenzoate octaprenyltransferase, EC 2.5.1.39
   4-hydroxybenzoate + hexaprenyl diphosphate → 3-hexaprenyl-4-hydroxybenzoic acid + diphosphate  (mitochondrion)
   Genes: COQ2 [YNR041C]

4. geranylgeranyltranstransferase
   geranylgeranyl diphosphate + isopentenyl diphosphate → diphosphate + pentaprenyl diphosphate  (cytoplasm)
   Evidence: PMID 15792955

5. chorismate pyruvate lyase
   chorismate → 4-hydroxybenzoate + pyruvate  (cytoplasm)

Subsystem: Ubiquinone and other terpenoid-quinone biosynthesis